Limonene and pinene degradation in Arcobacter butzleri (strain RM4018)
Subsystem of Path2Models BMID000000140660, a genome-scale metabolic model of Arcobacter butzleri (strain RM4018). It holds 2 reactions and 2 genes.
The model assigns no subsystems; reactions are grouped by the KEGG pathway of their KEGG reaction, so a group may be only a fragment of its pathway. Arrows are two-way because the pipeline did not curate directions.

- H2O + perillyl aldehyde + NAD(+) <-> 2 H(+) + NADH(2-) + perillate in the intracellular. Aldehyde:NAD+ oxidoreductase (EC 1.2.1.3), encoded by ABU_RS01890.
- CoA + 2,6-Dimethyl-5-methylene-3-oxo-heptanoyl-CoA <-> propionyl-CoA(4-) + 3-Isopropylbut-3-enoyl-CoA in the intracellular. 2,6-Dimethyl-5-methylene-3-oxo-heptanoyl-CoA C-acetyltransferase (EC 2.3.1.-), encoded by ABU_RS08685.